One subsystem of Escherichia_45 (cgj-tang/MAMBO_MCMC_run), a genome-scale metabolic model of Escherichia coli O55:H7 str. CB9615: 10 reactions and 2 genes.
The model file names no subsystems; reactions are grouped by the subsystem or pathway that their identifiers have in BiGG, VMH, KEGG or MetaCyc, so a group may be only a fragment of its pathway.

- H2O + (7Z,10Z,13Z,16Z)-Docosatetraenoyl-CoA ⇌ CoA + 2 H+ + Adrenic acid in the cytosol_0. rxn11726 (EC 3.1.2.-), encoded by (fig|701177.3.peg.2718) or (fig|701177.3.peg.457).
- H2O + Nervonoyl-CoA ⇌ CoA + 2 H+ + Nervonic acid in the cytosol_0. rxn11723 (EC 3.1.2.-), encoded by (fig|701177.3.peg.2718) or (fig|701177.3.peg.457).
- H2O + (7Z,10Z,13Z,16Z,19Z)-Docosapentaenoyl-CoA ⇌ CoA + 2 H+ + Docosapentaenoic acid in the cytosol_0. rxn11724 (EC 3.1.2.-), encoded by (fig|701177.3.peg.457) or (fig|701177.3.peg.2718).
- H2O + Icosenoyl-CoA ⇌ CoA + 2 H+ + Icosenoic acid in the cytosol_0. rxn11721 (EC 3.1.2.-), encoded by (fig|701177.3.peg.457) or (fig|701177.3.peg.2718).
- H2O + Behenoyl-CoA ⇌ CoA + H+ + Docosanoate in the cytosol_0. rxn11719 (EC 3.1.2.-), encoded by (fig|701177.3.peg.2718) or (fig|701177.3.peg.457).
- H2O + Docosenoyl-CoA ⇌ CoA + 2 H+ + Erucic acid in the cytosol_0. rxn11722 (EC 3.1.2.-), encoded by (fig|701177.3.peg.457) or (fig|701177.3.peg.2718).
- H2O + (13Z,16Z)-Docosadi-13,16-enoyl-CoA ⇌ CoA + 2 H+ + 13,16-Docosadienoic acid in the cytosol_0. rxn11801 (EC 3.1.2.-), encoded by (fig|701177.3.peg.457) or (fig|701177.3.peg.2718).
- H2O + (11Z,14Z,17Z)-Icosatrienoyl-CoA ⇌ CoA + 2 H+ + ETA in the cytosol_0. rxn11727 (EC 3.1.2.-), encoded by (fig|701177.3.peg.457) or (fig|701177.3.peg.2718).
- H2O + Lignoceroyl-CoA ⇌ CoA + 2 H+ + tetracosanoate in the cytosol_0. rxn11720 (EC 3.1.2.-), encoded by (fig|701177.3.peg.457) or (fig|701177.3.peg.2718).
- H2O + (11Z,14Z)-Icosadienoyl-CoA ⇌ CoA + 2 H+ + Icosadienoic acid in the cytosol_0. rxn11725 (EC 3.1.2.-), encoded by (fig|701177.3.peg.2718) or (fig|701177.3.peg.457).

Subsystem: Biosynthesis of unsaturated fatty acids